Organism: Saccharomyces cerevisiae S288C
Source: YMDB

Reactions of these enzymes among the pathway's metabolites
1. PA(14:0/16:0) + Hydrogen Ion + Cytidine triphosphate => Pyrophosphate + CDP-DG(14:0/16:0); enzyme: Phosphatidate cytidylyltransferase (CDS1), Phosphatidate cytidylyltransferase, mitochondrial (TAM41)
2. CDP-DG(14:0/16:0) + Glycerol 3-phosphate => PGP(14:0/16:0) + Hydrogen Ion + Cytidine monophosphate; enzyme: CDP-diacylglycerol--glycerol-3-phosphate 3-phosphatidyltransferase (PGS1)
3. PGP(14:0/16:0) + Water => Phosphate + PG(14:0/16:0); enzyme: Phosphatidylglycerophosphatase GEP4, mitochondrial (GEP4)
4. PG(14:0/16:0) + CDP-DG(16:0/24:1(9Z)) => Cytidine monophosphate + Hydrogen Ion + CL(14:0/16:0/16:0/24:1(9Z)); enzyme: Cardiolipin synthase (CRD1)
5. CL(14:0/16:0/16:0/24:1(9Z)) => 1-MLCL(0:0/14:0/16:0/16:0); enzyme: Cld1p (N1P9W4)
6. 2-MLCL(14:0/16:0/16:0/0:0) => CL(14:0/16:0/16:0/24:1(9Z)); enzyme: Taz1p (N1NWI7)

Proteins
Probable 1-acyl-sn-glycerol-3-phosphate acyltransferase (SLC1, YDL052C, P33333); Glycerol-3-phosphate O-acyltransferase 1 (GPT1, YBL011W, P32784); Glycerol-3-phosphate O-acyltransferase 2 (GPT2, YKR067W, P36148); Lysophospholipid acyltransferase (ALE1, YOR175C, Q08548); CDP-diacylglycerol--glycerol-3-phosphate 3-phosphatidyltransferase (PGS1, YCL004W, P25578); Phosphatidate cytidylyltransferase (CDS1, YBR029C, P38221); Cardiolipin synthase (CRD1, YDL142C, Q07560); Lipase 5 (TGL5, YOR081C, Q12043); Lipase 4 (TGL4, YKR089C, P36165); Phosphatidylglycerophosphatase GEP4, mitochondrial (GEP4, YHR100C, P38812); Taz1p (N1NWI7); Cld1p (N1P9W4); Mitochondrial distribution and morphology protein 35 (MDM35, YKL053C-A, O60200); Mitochondrial distribution and morphology protein 10 (MDM10, YAL010C, P18409); Maintenance of mitochondrial morphology protein 1 (MMM1, YLL006W, P41800); Mitochondrial distribution and morphology protein 34 (MDM34, YGL219C, P53083); Phosphatidate cytidylyltransferase, mitochondrial (TAM41, YGR046W, P53230); Protein UPS1, mitochondrial (UPS1, YLR193C, Q05776); Lysophosphatidic acid:oleoyl-CoA acyltransferase 1 (LOA1, YPR139C, Q06508); Mitochondrial distribution and morphology protein 12 (MDM12, YOL009C, Q92328)

Metabolites
Coenzyme A; Glycerol 3-phosphate; Pyrophosphate; LPA(16:0/0:0); Cytidine triphosphate; Palmityl-CoA; Dihydroxyacetone phosphate; Cytidine monophosphate; NADPH; NADP; hexadec-2-enoyl-CoA; palmitoyl-CoA; hydron; water; phosphate; PA(16:0/16:1(9Z)); CL(14:0/16:0/16:0/24:1(9Z)); 1-MLCL(0:0/14:0/16:0/16:0); 2-MLCL(14:0/16:0/16:0/0:0); CDP-DG(14:0/16:0); CDP-DG(16:0/24:1(9Z)); PA(14:0/16:0); PGP(14:0/16:0); PG(14:0/16:0); Glycerone phosphate

Pathway: Cardiolipin Biosynthesis CL(14:0/16:0/16:0/24:1(9Z)) (PW008970)